bin59.mdl (vicru93/Community-scale-metabolic-modelling-in-AD): Transport
Organism: an organism or community that the file does not name
49 reactions and 39 genes.
The model file names no subsystems; reactions are grouped by the subsystem or pathway that their identifiers have in BiGG, VMH, KEGG or MetaCyc, so a group may be only a fragment of its pathway.

1. L-methionine R-oxide transport via ABC system (rxn05614_c0)
   H2O [cytosol] + ATP [cytosol] + L-methionine R-oxide [extracellular space] => ADP [cytosol] + Phosphate [cytosol] + H+ [cytosol] + L-methionine R-oxide [cytosol]
   Genes: bin59.fa_assembly.RAST.CDS.1521_mRNA and bin59.fa_assembly.RAST.CDS.1522 and bin59.fa_assembly.RAST.CDS.1522_mRNA and bin59.fa_assembly.RAST.CDS.1521

2. Lead (Pb+2) ABC transporter (rxn10344_c0)
   H2O [cytosol] + ATP [cytosol] + Pb [cytosol] => ADP [cytosol] + Phosphate [cytosol] + H+ [cytosol] + Pb [extracellular space]
   Genes: bin59.fa_assembly.RAST.CDS.1360 and bin59.fa_assembly.RAST.CDS.607 and bin59.fa_assembly.RAST.CDS.1596 and bin59.fa_assembly.RAST.CDS.1629

3. oligopeptide-transporting ATPase (rxn05542_c0), EC 3.6.3.23
   H2O [cytosol] + ATP [cytosol] + L-alanylglycine [extracellular space] => ADP [cytosol] + Phosphate [cytosol] + H+ [cytosol] + L-alanylglycine [cytosol]
   Genes: bin59.fa_assembly.RAST.CDS.1281_mRNA and bin59.fa_assembly.RAST.CDS.451_mRNA and bin59.fa_assembly.RAST.CDS.1281 and bin59.fa_assembly.RAST.CDS.451

4. Dipeptide transport via ABC system (ala-thr) (rxn05545_c0), EC 3.A.1.5.-
   H2O [cytosol] + ATP [cytosol] + ala-L-Thr-L [extracellular space] => ADP [cytosol] + Phosphate [cytosol] + H+ [cytosol] + ala-L-Thr-L [cytosol]
   Genes: bin59.fa_assembly.RAST.CDS.1281_mRNA and bin59.fa_assembly.RAST.CDS.451_mRNA and bin59.fa_assembly.RAST.CDS.1281 and bin59.fa_assembly.RAST.CDS.451

5. phosphate ABC transporter permease protein (rxn11268_c0)
   PPi [cytosol] + H+ [cytosol] => PPi [extracellular space] + H+ [extracellular space]
   Genes: bin59.fa_assembly.RAST.CDS.1368_mRNA and bin59.fa_assembly.RAST.CDS.1368

6. Dipeptide transport via ABC system (ala-glu) (rxn05541_c0), EC 3.A.1.5.-
   H2O [cytosol] + ATP [cytosol] + ala-L-glu-L [extracellular space] => ADP [cytosol] + Phosphate [cytosol] + H+ [cytosol] + ala-L-glu-L [cytosol]
   Genes: bin59.fa_assembly.RAST.CDS.1281_mRNA and bin59.fa_assembly.RAST.CDS.451_mRNA and bin59.fa_assembly.RAST.CDS.1281 and bin59.fa_assembly.RAST.CDS.451

7. Cadmium-translocating P-type ATPase (rxn05516_c0), EC 3.6.3.46, 3.6.3.3
   H2O [cytosol] + ATP [cytosol] + Cd2+ [cytosol] => ADP [cytosol] + Phosphate [cytosol] + H+ [cytosol] + Cd2+ [extracellular space]
   Genes: bin59.fa_assembly.RAST.CDS.1360 and bin59.fa_assembly.RAST.CDS.607 and bin59.fa_assembly.RAST.CDS.1596 and bin59.fa_assembly.RAST.CDS.1629

8. Copper transport via ABC system (rxn10481_c0)
   H2O [cytosol] + ATP [cytosol] + Cu2+ [extracellular space] => ADP [cytosol] + Phosphate [cytosol] + Cu2+ [cytosol] + H+ [cytosol]
   Genes: bin59.fa_assembly.RAST.CDS.1360 and bin59.fa_assembly.RAST.CDS.607 and bin59.fa_assembly.RAST.CDS.1596 and bin59.fa_assembly.RAST.CDS.1629

9. chromate transport out via proton antiport (rxn05526_c0), EC 2.A.51.-.-
   H+ [extracellular space] + chromate [cytosol] <=> H+ [cytosol] + chromate [extracellular space]
   Genes: bin59.fa_assembly.RAST.CDS.623 and bin59.fa_assembly.RAST.CDS.623_mRNA and bin59.fa_assembly.RAST.CDS.624_mRNA and bin59.fa_assembly.RAST.CDS.624

10. oligopeptide-transporting ATPase (rxn05539_c0), EC 3.6.3.23
   H2O [cytosol] + ATP [cytosol] + Cys-Gly [extracellular space] => ADP [cytosol] + Phosphate [cytosol] + H+ [cytosol] + Cys-Gly [cytosol]
   Genes: bin59.fa_assembly.RAST.CDS.1281_mRNA and bin59.fa_assembly.RAST.CDS.451_mRNA and bin59.fa_assembly.RAST.CDS.1281 and bin59.fa_assembly.RAST.CDS.451

11. oligopeptide-transporting ATPase (rxn05535_c0), EC 3.6.3.23
   H2O [cytosol] + ATP [cytosol] + Gly-Met [extracellular space] => ADP [cytosol] + Phosphate [cytosol] + H+ [cytosol] + Gly-Met [cytosol]
   Genes: bin59.fa_assembly.RAST.CDS.1281_mRNA and bin59.fa_assembly.RAST.CDS.451_mRNA and bin59.fa_assembly.RAST.CDS.1281 and bin59.fa_assembly.RAST.CDS.451

12. phosphate-transporting ATPase (rxn05145_c0), EC 3.6.3.27, 7.3.2.1
   H2O [cytosol] + ATP [cytosol] + Phosphate [extracellular space] => ADP [cytosol] + 2 Phosphate [cytosol] + H+ [cytosol]
   Genes: bin59.fa_assembly.RAST.CDS.1903 and bin59.fa_assembly.RAST.CDS.1188 and bin59.fa_assembly.RAST.CDS.1903_mRNA and bin59.fa_assembly.RAST.CDS.1188_mRNA

13. nonpolar-amino-acid-transporting ATPase (rxn05219_c0), EC 3.6.3.22
   H2O [cytosol] + ATP [cytosol] + L-Methionine [extracellular space] => ADP [cytosol] + Phosphate [cytosol] + L-Methionine [cytosol] + H+ [cytosol]
   Genes: bin59.fa_assembly.RAST.CDS.1522_mRNA and bin59.fa_assembly.RAST.CDS.1523 and bin59.fa_assembly.RAST.CDS.1521 and bin59.fa_assembly.RAST.CDS.1521_mRNA and bin59.fa_assembly.RAST.CDS.1522

14. oligopeptide-transporting ATPase (rxn05533_c0), EC 3.6.3.23
   H2O [cytosol] + ATP [cytosol] + ala-L-asp-L [extracellular space] => ADP [cytosol] + Phosphate [cytosol] + H+ [cytosol] + ala-L-asp-L [cytosol]
   Genes: bin59.fa_assembly.RAST.CDS.1281_mRNA and bin59.fa_assembly.RAST.CDS.451_mRNA and bin59.fa_assembly.RAST.CDS.1281 and bin59.fa_assembly.RAST.CDS.451

15. Gly-Phe ABC transporters (rxn12850_c0), EC 3.A.1.5.-
   H2O [cytosol] + ATP [cytosol] + Gly-Phe [extracellular space] => ADP [cytosol] + Phosphate [cytosol] + H+ [cytosol] + Gly-Phe [cytosol]
   Genes: bin59.fa_assembly.RAST.CDS.1281_mRNA and bin59.fa_assembly.RAST.CDS.451_mRNA and bin59.fa_assembly.RAST.CDS.1281 and bin59.fa_assembly.RAST.CDS.451

16. Gly-Cys ABC transporters (rxn12848_c0), EC 3.A.1.5.-
   H2O [cytosol] + ATP [cytosol] + Gly-Cys [extracellular space] => ADP [cytosol] + Phosphate [cytosol] + H+ [cytosol] + Gly-Cys [cytosol]
   Genes: bin59.fa_assembly.RAST.CDS.1026 and bin59.fa_assembly.RAST.CDS.450 and bin59.fa_assembly.RAST.CDS.1281_mRNA and bin59.fa_assembly.RAST.CDS.449 and bin59.fa_assembly.RAST.CDS.1027 and bin59.fa_assembly.RAST.CDS.1281 and bin59.fa_assembly.RAST.CDS.451 and bin59.fa_assembly.RAST.CDS.451_mRNA

17. oligopeptide-transporting ATPase (rxn05547_c0), EC 3.6.3.23
   H2O [cytosol] + ATP [cytosol] + Gly-Gln [extracellular space] => ADP [cytosol] + Phosphate [cytosol] + H+ [cytosol] + Gly-Gln [cytosol]
   Genes: bin59.fa_assembly.RAST.CDS.1281_mRNA and bin59.fa_assembly.RAST.CDS.451_mRNA and bin59.fa_assembly.RAST.CDS.1281 and bin59.fa_assembly.RAST.CDS.451

18. ATP phosphohydrolase (disaccharide-importing) (rxn05608_c0), EC 3.6.3.18
   H2O [cytosol] + ATP [cytosol] + Amylotriose [extracellular space] => ADP [cytosol] + Phosphate [cytosol] + H+ [cytosol] + Amylotriose [cytosol]
   Genes: bin59.fa_assembly.RAST.CDS.96 and bin59.fa_assembly.RAST.CDS.150

19. Gly-Try ABC transporters (rxn12851_c0), EC 3.A.1.5.-
   H2O [cytosol] + ATP [cytosol] + Gly-Tyr [extracellular space] => ADP [cytosol] + Phosphate [cytosol] + H+ [cytosol] + Gly-Tyr [cytosol]
   Genes: bin59.fa_assembly.RAST.CDS.1281_mRNA and bin59.fa_assembly.RAST.CDS.451_mRNA and bin59.fa_assembly.RAST.CDS.1281 and bin59.fa_assembly.RAST.CDS.451

20. L-methionine S-oxide transport via ABC system (rxn05613_c0)
   H2O [cytosol] + ATP [cytosol] + L-Methionine S-oxide [extracellular space] => ADP [cytosol] + Phosphate [cytosol] + H+ [cytosol] + L-Methionine S-oxide [cytosol]
   Genes: bin59.fa_assembly.RAST.CDS.1521_mRNA and bin59.fa_assembly.RAST.CDS.1522 and bin59.fa_assembly.RAST.CDS.1522_mRNA and bin59.fa_assembly.RAST.CDS.1521

21. oligopeptide-transporting ATPase (rxn05544_c0), EC 3.6.3.23
   H2O [cytosol] + ATP [cytosol] + Ala-Leu [extracellular space] => ADP [cytosol] + Phosphate [cytosol] + H+ [cytosol] + Ala-Leu [cytosol]
   Genes: bin59.fa_assembly.RAST.CDS.1281_mRNA and bin59.fa_assembly.RAST.CDS.451_mRNA and bin59.fa_assembly.RAST.CDS.1281 and bin59.fa_assembly.RAST.CDS.451

22. oligopeptide-transporting ATPase (rxn05537_c0), EC 3.6.3.23
   H2O [cytosol] + ATP [cytosol] + gly-asp-L [extracellular space] => ADP [cytosol] + Phosphate [cytosol] + H+ [cytosol] + gly-asp-L [cytosol]
   Genes: bin59.fa_assembly.RAST.CDS.1281_mRNA and bin59.fa_assembly.RAST.CDS.451_mRNA and bin59.fa_assembly.RAST.CDS.1281 and bin59.fa_assembly.RAST.CDS.451

23. phosphate transport in/out via three Na+ symporter (rxn05313_c0), EC 2.A.58.-.-
   Phosphate [extracellular space] + 3 Na+ [extracellular space] => Phosphate [cytosol] + 3 Na+ [cytosol]
   Genes: bin59.fa_assembly.RAST.CDS.1052_mRNA and bin59.fa_assembly.RAST.CDS.1052

24. Dipeptide transport via ABC system (gly-pro-L) (rxn05538_c0), EC 3.A.1.5.-
   H2O [cytosol] + ATP [cytosol] + gly-pro-L [extracellular space] => ADP [cytosol] + Phosphate [cytosol] + H+ [cytosol] + gly-pro-L [cytosol]
   Genes: bin59.fa_assembly.RAST.CDS.1281_mRNA and bin59.fa_assembly.RAST.CDS.451_mRNA and bin59.fa_assembly.RAST.CDS.1281 and bin59.fa_assembly.RAST.CDS.451

25. Gly-Leu ABC transporters (rxn12849_c0), EC 3.A.1.5.-
   H2O [cytosol] + ATP [cytosol] + Gly-Leu [extracellular space] => ADP [cytosol] + Phosphate [cytosol] + H+ [cytosol] + Gly-Leu [cytosol]
   Genes: bin59.fa_assembly.RAST.CDS.1281_mRNA and bin59.fa_assembly.RAST.CDS.451_mRNA and bin59.fa_assembly.RAST.CDS.1281 and bin59.fa_assembly.RAST.CDS.451

26. Dipeptide transport via ABC system (gly-glu) (rxn05534_c0)
   H2O [cytosol] + ATP [cytosol] + gly-glu-L [extracellular space] => ADP [cytosol] + Phosphate [cytosol] + H+ [cytosol] + gly-glu-L [cytosol]
   Genes: bin59.fa_assembly.RAST.CDS.1281_mRNA and bin59.fa_assembly.RAST.CDS.451_mRNA and bin59.fa_assembly.RAST.CDS.1281 and bin59.fa_assembly.RAST.CDS.451

27. oligopeptide-transporting ATPase (rxn05540_c0), EC 3.6.3.23
   H2O [cytosol] + ATP [cytosol] + Ala-Gln [extracellular space] => ADP [cytosol] + Phosphate [cytosol] + H+ [cytosol] + Ala-Gln [cytosol]
   Genes: bin59.fa_assembly.RAST.CDS.1281_mRNA and bin59.fa_assembly.RAST.CDS.451_mRNA and bin59.fa_assembly.RAST.CDS.1281 and bin59.fa_assembly.RAST.CDS.451

28. Uracil permease (rxn05197_c0), EC 2.A.40.-.-
   H+ [extracellular space] + Uracil [extracellular space] <=> H+ [cytosol] + Uracil [cytosol]
   Genes: bin59.fa_assembly.RAST.CDS.216 and bin59.fa_assembly.RAST.CDS.216_mRNA

29. Dipeptide transport via ABC system (met-ala) (rxn05536_c0), EC 3.A.1.5.-
   H2O [cytosol] + ATP [cytosol] + met-L-ala-L [extracellular space] => ADP [cytosol] + Phosphate [cytosol] + H+ [cytosol] + met-L-ala-L [cytosol]
   Genes: bin59.fa_assembly.RAST.CDS.1281_mRNA and bin59.fa_assembly.RAST.CDS.451_mRNA and bin59.fa_assembly.RAST.CDS.1281 and bin59.fa_assembly.RAST.CDS.451

30. Dipeptide transport via ABC system (gly-asn) (rxn05546_c0), EC 3.A.1.5.-
   H2O [cytosol] + ATP [cytosol] + gly-asn-L [extracellular space] => ADP [cytosol] + Phosphate [cytosol] + H+ [cytosol] + gly-asn-L [cytosol]
   Genes: bin59.fa_assembly.RAST.CDS.1281_mRNA and bin59.fa_assembly.RAST.CDS.451_mRNA and bin59.fa_assembly.RAST.CDS.1281 and bin59.fa_assembly.RAST.CDS.451

31. oligopeptide-transporting ATPase (rxn05543_c0), EC 3.6.3.23
   H2O [cytosol] + ATP [cytosol] + Ala-His [extracellular space] => ADP [cytosol] + Phosphate [cytosol] + H+ [cytosol] + Ala-His [cytosol]
   Genes: bin59.fa_assembly.RAST.CDS.1281_mRNA and bin59.fa_assembly.RAST.CDS.451_mRNA and bin59.fa_assembly.RAST.CDS.1281 and bin59.fa_assembly.RAST.CDS.451

32. Maltose permease MAL31 (rxn05605_c0), EC 2.A.56.-.-
   H+ [extracellular space] + L-Malate [extracellular space] <=> H+ [cytosol] + L-Malate [cytosol]
   Genes: bin59.fa_assembly.RAST.CDS.1788_mRNA and bin59.fa_assembly.RAST.CDS.1788

33. maltohexaose transport via ABC system (periplasm) (rxn08869_c0)
   H2O [cytosol] + ATP [cytosol] + Maltohexaose [extracellular space] => ADP [cytosol] + Phosphate [cytosol] + H+ [cytosol] + Maltohexaose [cytosol]
   Genes: bin59.fa_assembly.RAST.CDS.96 and bin59.fa_assembly.RAST.CDS.150

34. Zn2+:proton symport (rxn43657_c0)
   Zn2+ [extracellular space] + H+ [extracellular space] <=> Zn2+ [cytosol] + H+ [cytosol]
   Genes: bin59.fa_assembly.RAST.CDS.230 and bin59.fa_assembly.RAST.CDS.1151 and bin59.fa_assembly.RAST.CDS.230_mRNA and bin59.fa_assembly.RAST.CDS.1151_mRNA

35. Tetrathionate transport in via proton symport (rxn05730_c0)
   H+ [extracellular space] + Tetrathionate [extracellular space] <=> H+ [cytosol] + Tetrathionate [cytosol]

36. D-lactate transport via proton symport (periplasm) (rxn08350_c0)
   H+ [extracellular space] + D-Lactate [extracellular space] <=> H+ [cytosol] + D-Lactate [cytosol]

37. nitrite transport in via proton symport, reversible (rxn05625_c0)
   H+ [extracellular space] + Nitrite [extracellular space] => Nitrite [cytosol] + H+ [cytosol]

38. AMP transport in/out via proton symport (rxn05497_c0)
   AMP [extracellular space] + H+ [extracellular space] => AMP [cytosol] + H+ [cytosol]

39. 5-Methylthio-D-ribose transport in/out via proton symport (rxn05481_c0)
   H+ [cytosol] + 5-Methylthio-D-ribose [cytosol] => H+ [extracellular space] + 5-Methylthio-D-ribose [extracellular space]

40. Glutathione transport via proton symport (rxn12539_c0)
   GSH [extracellular space] + H+ [extracellular space] => GSH [cytosol] + H+ [cytosol]

41. citrate transport in via Co complex (rxn05522_c0)
   H+ [extracellular space] + Citrate [extracellular space] + Co2+ [extracellular space] => H+ [cytosol] + Citrate [cytosol] + Co2+ [cytosol]

42. riboflavin transport in via proton symport (rxn05645_c0)
   H+ [extracellular space] + Riboflavin [extracellular space] => H+ [cytosol] + Riboflavin [cytosol]

43. L-tryptophan transport in via proton symport (rxn05663_c0), EC 2.A.3.1.-
   L-Tryptophan [extracellular space] + H+ [extracellular space] => L-Tryptophan [cytosol] + H+ [cytosol]

44. manganese transport in via proton symport (rxn05618_c0), EC 2.A.55.-.-
   Mn2+ [extracellular space] + H+ [extracellular space] => Mn2+ [cytosol] + H+ [cytosol]

45. isocitrate transport in via Mg complex (rxn05589_c0)
   H+ [extracellular space] + Mg [extracellular space] + Isocitrate [extracellular space] => H+ [cytosol] + Mg [cytosol] + Isocitrate [cytosol]

46. sulfate transport in via proton symport (rxn05651_c0), EC 2.A.53.-.-
   Sulfate [extracellular space] + H+ [extracellular space] => Sulfate [cytosol] + H+ [cytosol]

47. citrate-Ca2+:H+ symporter (rxn05213_c0)
   Ca2+ [extracellular space] + H+ [extracellular space] + Citrate [extracellular space] => Ca2+ [cytosol] + H+ [cytosol] + Citrate [cytosol]

48. folate transport via proton simport (rxn05255_c0)
   H+ [extracellular space] + Folate [extracellular space] => H+ [cytosol] + Folate [cytosol]

49. GMP transport via proton symport (rxn05471_c0)
   H+ [extracellular space] + GMP [extracellular space] => H+ [cytosol] + GMP [cytosol]

Genes: bin59.fa_assembly.RAST.CDS.1521_mRNA, bin59.fa_assembly.RAST.CDS.1522, bin59.fa_assembly.RAST.CDS.1522_mRNA, bin59.fa_assembly.RAST.CDS.1521, bin59.fa_assembly.RAST.CDS.1360, bin59.fa_assembly.RAST.CDS.607, bin59.fa_assembly.RAST.CDS.1596, bin59.fa_assembly.RAST.CDS.1629, bin59.fa_assembly.RAST.CDS.1281_mRNA, bin59.fa_assembly.RAST.CDS.451_mRNA, bin59.fa_assembly.RAST.CDS.1281, bin59.fa_assembly.RAST.CDS.451, bin59.fa_assembly.RAST.CDS.1368_mRNA, bin59.fa_assembly.RAST.CDS.1368, bin59.fa_assembly.RAST.CDS.623, bin59.fa_assembly.RAST.CDS.623_mRNA, bin59.fa_assembly.RAST.CDS.624_mRNA, bin59.fa_assembly.RAST.CDS.624, bin59.fa_assembly.RAST.CDS.1903, bin59.fa_assembly.RAST.CDS.1188, bin59.fa_assembly.RAST.CDS.1903_mRNA, bin59.fa_assembly.RAST.CDS.1188_mRNA, bin59.fa_assembly.RAST.CDS.1523, bin59.fa_assembly.RAST.CDS.1026, bin59.fa_assembly.RAST.CDS.450, bin59.fa_assembly.RAST.CDS.449, bin59.fa_assembly.RAST.CDS.1027, bin59.fa_assembly.RAST.CDS.96, bin59.fa_assembly.RAST.CDS.150, bin59.fa_assembly.RAST.CDS.1052_mRNA, bin59.fa_assembly.RAST.CDS.1052, bin59.fa_assembly.RAST.CDS.216, bin59.fa_assembly.RAST.CDS.216_mRNA, bin59.fa_assembly.RAST.CDS.1788_mRNA, bin59.fa_assembly.RAST.CDS.1788, bin59.fa_assembly.RAST.CDS.230, bin59.fa_assembly.RAST.CDS.1151, bin59.fa_assembly.RAST.CDS.230_mRNA, bin59.fa_assembly.RAST.CDS.1151_mRNA